# Cardiolipin Biosynthesis CL(10:0/10:0/10:0/i-22:0) (SMP0175306, PW176998)

Organism: Homo sapiens
Category: Metabolic

## Reactions among these elements
1. Dihydroxyacetone phosphate + NADH => Glycerol 3-phosphate + NAD; catalysed by Glycerol-3-phosphate dehydrogenase [NAD(+)], cytoplasmic (GPD1)
2. Decanoyl-CoA + Glycerol 3-phosphate => Coenzyme A + LysoPA(10:0/0:0); catalysed by Glycerol-3-phosphate acyltransferase (GPAM), glycerol-3-phosphate acyltransferase
3. LysoPA(10:0/0:0) + Decanoyl-CoA => Coenzyme A + PA(10:0/10:0); catalysed by 1-Acyl-sn-glycerol-3-phosphate acyltransferase epsilon

## Proteins
Glycerol-3-phosphate dehydrogenase [NAD(+)], cytoplasmic (GPD1, P21695); 1-Acyl-sn-glycerol-3-phosphate acyltransferase epsilon (AGPAT5, Q9NUQ2); Phosphatidate cytidylyltransferase 2 (CDS2, O95674); CDP-diacylglycerol--glycerol-3-phosphate 3-phosphatidyltransferase, mitochondrial (PGS1, Q32NB8); Phosphatidylglycerophosphatase and protein-tyrosine phosphatase 1 (PTPMT1, Q8WUK0); Cardiolipin synthase (CRLS1, Q9UJA2); Glycerol-3-phosphate acyltransferase

## Genes in the diagram
GPAM

## Metabolites
CDP-DG(10:0/10:0); Coenzyme A; Cytidine monophosphate; Cytidine triphosphate; Decanoyl-CoA; Dihydroxyacetone phosphate; Glycerol 3-phosphate; Hydrogen Ion; LysoPA(10:0/0:0); NAD; NADH; PA(10:0/10:0); PG(16:0/16:0); PGP(10:0/10:0); Phosphate; Pyrophosphate; Water

## Description
Cardiolipin (CL) is an important component of the inner mitochondrial membrane where it constitutes about 20% of the total lipid composition. It is essential for the optimal function of numerous enzymes that are involved in mitochondrial energy metabolism (Wikipedia). Cardiolipin biosynthesis occurs mainly in the mitochondria, but there also exists an alternative synthesis route for CDP-diacylglycerol that takes place in the endoplasmic reticulum. This second route may supplement this pathway. All membrane-localized enzymes are coloured dark green in the image. First, dihydroxyacetone phosphate (or glycerone phosphate) from glycolysis is used by the cytosolic enzyme glycerol-3-phosphate dehydrogenase [NAD(+)] to synthesize sn-glycerol 3-phosphate. Second, the mitochondrial outer membrane enzyme glycerol-3-phosphate acyltransferase esterifies an acyl-group to the sn-1 position of sn-glycerol 3-phosphate to form 1-acyl-sn-glycerol 3-phosphate (lysophosphatidic acid or LPA). Third, the enzyme 1-acyl-sn-glycerol-3-phosphate acyltransferase converts LPA into phosphatidic acid (PA or 1,2-diacyl-sn-glycerol 3-phosphate) by esterifying an acyl-group to the sn-2 position of the glycerol backbone. PA is then transferred to the inner mitochondrial membrane to continue cardiolipin synthesis. Fourth, magnesium-dependent phosphatidate cytidylyltransferase catalyzes the conversion of PA into CDP-diacylglycerol. Fifth, CDP-diacylglycerol--glycerol-3-phosphate 3-phosphatidyltransferase synthesizes phosphatidylglycerophosphate (PGP). Sixth, phosphatidylglycerophosphatase and protein-tyrosine phosphatase dephosphorylates PGP to form phosphatidylglycerol (PG). Last, cardiolipin synthase catalyzes the synthesis of cardiolipin by transferring a phosphatidyl group from a second CDP-diacylglycerol to PG. It requires a divalent metal cation cofactor.

## References
PMID 16678169, PMID 21173190, PMID 22409430, PMID 18238778, PMID 16460752, PMID 24549054, PMID 7772607, PMID 14702039, PMID 17974005